Generated by homology with MetaCyc database (JunGeng/Microbiota-D3): genome-scale metabolic model of an organism or community that the file does not name
File [Ruminococcus]_torques_ATCC_27756_Metacyc.xml in the GitHub repository JunGeng/Microbiota-D3.
This file was generated using the exportModel function in RAVEN Toolbox 2.0 and OutputSBML in libSBML

The model has 564 reactions, 795 metabolites and 519 genes. Metabolites by compartment: system 795.

Subsystems (reactions, genes):
- Reactions with no subsystem: 195, 205
- tRNA charging: 17, 17
- Bifidobacterium shunt: 12, 14
- cob(II)yrinate a,c-diamide biosynthesis I (early cobalt insertion): 11, 9
- glycolysis III (from glucose): 10, 14
- heterolactic fermentation: 9, 10
- flavin biosynthesis I (bacteria and plants): 9, 7
- gluconeogenesis I: 9, 10
- glycolysis I (from glucose 6-phosphate): 9, 12
- methylerythritol phosphate pathway I: 8, 9
- L-histidine biosynthesis: 8, 7
- folate transformations II: 8, 6
- formaldehyde assimilation III (dihydroxyacetone cycle): 8, 7
- glycolysis II (from fructose 6-phosphate): 8, 11
- glycolysis IV (plant cytosol): 8, 11
- gluconeogenesis II (Methanobacterium thermoautotrophicum): 8, 11
- superpathway of glucose and xylose degradation: 7, 8
- methylerythritol phosphate pathway II: 7, 8
- purine nucleobases degradation II (anaerobic): 7, 6
- flavin biosynthesis III (fungi): 7, 6
- UDP-N-acetylmuramoyl-pentapeptide biosynthesis I (meso-diaminopimelate containing): 7, 7
- UDP-N-acetylmuramoyl-pentapeptide biosynthesis II (lysine-containing): 7, 7
- gluconeogenesis III: 7, 8
- Calvin-Benson-Bassham cycle: 7, 6
- Rubisco shunt: 7, 7
- L-tryptophan biosynthesis: 6, 8
- N10-formyl-tetrahydrofolate biosynthesis: 6, 5
- folate transformations I: 6, 5
- glycerol degradation to butanol: 6, 7
- formaldehyde assimilation II (assimilatory RuMP Cycle): 6, 7
- glycolysis V (Pyrococcus): 6, 8
- L-lysine biosynthesis I: 6, 6
- L-lysine biosynthesis II: 6, 6
- L-lysine biosynthesis III: 6, 6
- L-lysine biosynthesis VI: 6, 6
- bile acids degradation: 6, 4
- inosine-5'-phosphate biosynthesis II: 5, 4
- mixed acid fermentation: 5, 5
- reductive acetyl coenzyme A pathway I (homoacetogenic bacteria): 5, 4
- L-arginine biosynthesis IV (archaebacteria): 5, 9
- flavin biosynthesis II (archaea): 5, 6
- pyrimidine deoxyribonucleotides biosynthesis from CTP: 5, 4
- UMP biosynthesis III: 5, 8
- UDP-N-acetylmuramoyl-pentapeptide biosynthesis III (meso-diaminopimelate containing): 5, 5
- L-arginine biosynthesis II (acetyl cycle): 5, 9
- pyruvate fermentation to butanol I: 4, 5
- Entner-Doudoroff pathway III (semi-phosphorylative): 4, 5
- purine ribonucleosides degradation: 4, 2
- inosine-5'-phosphate biosynthesis I: 4, 3
- guanosine ribonucleotides de novo biosynthesis: 4, 5
- toxoflavin biosynthesis: 4, 4
- 5-aminoimidazole ribonucleotide biosynthesis I: 4, 5
- partial TCA cycle (obligate autotrophs): 4, 4
- UDP-N-acetyl-D-galactosamine biosynthesis II: 4, 5
- 1,3-propanediol biosynthesis (engineered): 4, 7
- glycogen degradation I: 4, 5
- Entner-Doudoroff pathway II (non-phosphorylative): 4, 4
- Entner-Doudoroff pathway I: 4, 4
- sucrose biosynthesis I (from photosynthesis): 4, 4
- D-galactose degradation I (Leloir pathway): 4, 4
- D-galactose degradation V (Leloir pathway): 4, 4
- pyrimidine deoxyribonucleotides de novo biosynthesis I: 4, 3
- pyrimidine deoxyribonucleotides de novo biosynthesis IV: 4, 3
- superpathway of pyrimidine deoxyribonucleotides de novo biosynthesis (E. coli): 4, 3
- siroheme biosynthesis: 4, 1
- UMP biosynthesis I: 4, 6
- UMP biosynthesis II: 4, 6
- type I lipoteichoic acid biosynthesis (S. aureus): 4, 4
- chorismate biosynthesis from 3-dehydroquinate: 4, 4
- L-arginine biosynthesis I (via L-ornithine): 4, 8
- L-arginine biosynthesis III (via N-acetyl-L-citrulline): 4, 8
- anaerobic energy metabolism (invertebrates, cytosol): 4, 4
- C4 photosynthetic carbon assimilation cycle, PEPCK type: 4, 4
- (5Z)-dodecenoate biosynthesis I: 4, 4
- anhydromuropeptides recycling I: 4, 4
- 1-butanol autotrophic biosynthesis (engineered): 4, 5
- pentose phosphate pathway (non-oxidative branch): 4, 3
- UDP-N-acetyl-D-glucosamine biosynthesis I: 3, 3
- UDP-N-acetyl-D-glucosamine biosynthesis II: 3, 4
- inosine-5'-phosphate biosynthesis III: 3, 3
- L-methionine biosynthesis IV (archaea): 3, 3
- pyruvate fermentation to hexanol (engineered): 3, 2
- purine nucleobases degradation I (anaerobic): 3, 3
- 5-aminoimidazole ribonucleotide biosynthesis II: 3, 4
- superpathway of 5-aminoimidazole ribonucleotide biosynthesis: 3, 4
- formaldehyde assimilation I (serine pathway): 3, 3
- CDP-diacylglycerol biosynthesis III: 3, 3
- glucosylglycerol biosynthesis: 3, 5
- L-citrulline biosynthesis: 3, 3
- L-proline biosynthesis I: 3, 3
- L-proline biosynthesis III: 3, 3
- sucrose biosynthesis II: 3, 4
- starch biosynthesis: 3, 5
- incomplete reductive TCA cycle: 3, 4
- methylaspartate cycle: 3, 3
- reductive TCA cycle I: 3, 3
- formate assimilation into 5,10-methylenetetrahydrofolate: 3, 2
- molybdenum cofactor biosynthesis: 3, 4
- tRNA-uridine 2-thiolation (bacteria): 3, 4
- thiazole biosynthesis II (aerobic bacteria): 3, 5
- pyrimidine deoxyribonucleotide phosphorylation: 3, 2
- pyrimidine deoxyribonucleotides de novo biosynthesis III: 3, 2
- factor 430 biosynthesis: 3, 1
- L-isoleucine biosynthesis I (from threonine): 3, 6
- L-isoleucine biosynthesis III: 3, 6
- UTP and CTP de novo biosynthesis: 3, 3
- urea cycle: 3, 4
- adenosine ribonucleotides de novo biosynthesis: 3, 4
- D-galactosamine and N-acetyl-D-galactosamine degradation: 3, 5
- N-acetyl-D-galactosamine degradation: 3, 5
- palmitate biosynthesis II (bacteria and plants): 3, 4
- (5Z)-dodecenoate biosynthesis II: 3, 4
- peptidoglycan biosynthesis II (staphylococci): 3, 3
- ethylene biosynthesis V (engineered): 3, 4
- photosynthetic 3-hydroxybutanoate biosynthesis (engineered): 3, 4
- coenzyme A biosynthesis I (prokaryotic): 3, 2
- fatty acid biosynthesis initiation I: 3, 3
- pentose phosphate pathway (partial): 3, 2
- type IV lipoteichoic acid biosynthesis (S. pneumoniae): 3, 3
- queuosine biosynthesis: 3, 3
- poly(ribitol phosphate) wall teichoic acid biosynthesis I (B. subtilis): 3, 3
- poly(ribitol phosphate) wall teichoic acid biosynthesis II (S. aureus): 3, 3
- CMP-legionaminate biosynthesis I: 2, 2
- UDP-N-acetyl-D-galactosamine biosynthesis III: 2, 2
- NAD de novo biosynthesis I (from aspartate): 2, 2
- nicotine biosynthesis: 2, 2
- superpathway of nicotine biosynthesis: 2, 2
- pyruvate fermentation to butanol II (engineered): 2, 3
- adenine and adenosine salvage III: 2, 2
- inosine 5'-phosphate degradation: 2, 2
- L-methionine biosynthesis I: 2, 2
- tetrahydrofolate biosynthesis: 2, 2
- 6-hydroxymethyl-dihydropterin diphosphate biosynthesis I: 2, 2
- 6-hydroxymethyl-dihydropterin diphosphate biosynthesis III (Chlamydia): 2, 2
- 6-hydroxymethyl-dihydropterin diphosphate biosynthesis IV (Plasmodium): 2, 2
- guanine and guanosine salvage: 2, 2
- guanosine nucleotides degradation III: 2, 2
- tRNA-uridine 2-thiolation (yeast mitochondria): 2, 3
- purine deoxyribonucleosides salvage: 2, 2
- folate polyglutamylation: 2, 2
- CDP-diacylglycerol biosynthesis I: 2, 2
- CDP-diacylglycerol biosynthesis II: 2, 2
- L-Ndelta-acetylornithine biosynthesis: 2, 2
- L-ornithine biosynthesis II: 2, 2
- N-acetylglucosamine degradation I: 2, 2
- chitin derivatives degradation: 2, 2
- GDP-glucose biosynthesis: 2, 3
- glucose and glucose-1-phosphate degradation: 2, 3
- sucrose degradation III (sucrose invertase): 2, 3
- trehalose degradation I (low osmolarity): 2, 3
- trehalose degradation V: 2, 3
- glycogen biosynthesis I (from ADP-D-Glucose): 2, 4
- D-galactarate degradation I: 2, 2
- D-glucarate degradation I: 2, 2
- tetrahydrofolate salvage from 5,10-methenyltetrahydrofolate: 2, 2
- mycolyl-arabinogalactan-peptidoglycan complex biosynthesis: 2, 2
- superpathway of UDP-glucose-derived O-antigen building blocks biosynthesis: 2, 2
- nucleoside and nucleotide degradation (archaea): 2, 2
- D-galactose detoxification: 2, 2
- stachyose degradation: 2, 2
- TCA cycle I (prokaryotic): 2, 2
- TCA cycle IV (2-oxoglutarate decarboxylase): 2, 2
- TCA cycle V (2-oxoglutarate:ferredoxin oxidoreductase): 2, 2
- TCA cycle VII (acetate-producers): 2, 2
- TCA cycle VIII (helicobacter): 2, 2
- anaerobic energy metabolism (invertebrates, mitochondrial): 2, 2
- reductive TCA cycle II: 2, 2
- superpathway of glyoxylate cycle and fatty acid degradation: 2, 2
- flavin biosynthesis IV (mammalian): 2, 1
- thiazole biosynthesis I (facultative anaerobic bacteria): 2, 5
- D-allose degradation: 2, 2
- pyrimidine deoxyribonucleotides de novo biosynthesis II: 2, 2
- L-isoleucine biosynthesis II: 2, 5
- L-isoleucine biosynthesis IV: 2, 5
- 2'-deoxy-alpha-D-ribose 1-phosphate degradation: 2, 2
- 3-dehydroquinate biosynthesis I: 2, 2
- xylitol degradation: 2, 2
- L-phenylalanine biosynthesis I: 2, 1
- L-tyrosine biosynthesis II: 2, 2
- CMP phosphorylation: 2, 2
- cardiolipin biosynthesis I: 2, 2
- 3-dehydroquinate biosynthesis II (archaea): 2, 2
- L-homoserine biosynthesis: 2, 2
- ectoine biosynthesis: 2, 2
- grixazone biosynthesis: 2, 2
- norspermidine biosynthesis: 2, 2
- spermidine biosynthesis II: 2, 2
- nitric oxide biosynthesis II (mammals): 2, 3
- C4 photosynthetic carbon assimilation cycle, NAD-ME type: 2, 2
- L-valine biosynthesis: 2, 5
- pyruvate fermentation to isobutanol (engineered): 2, 5
- L-lysine fermentation to acetate and butanoate: 2, 2
- acetate and ATP formation from acetyl-CoA I: 2, 2
- acetylene degradation: 2, 2
- ethanolamine utilization: 2, 2
- gallate degradation III (anaerobic): 2, 2
- methanogenesis from acetate: 2, 2
- pyruvate fermentation to acetate II: 2, 2
- pyruvate fermentation to acetate IV: 2, 2
- superpathway of fermentation (Chlamydomonas reinhardtii): 2, 2
- palmitoleate biosynthesis I (from (5Z)-dodec-5-enoate): 2, 2
- palmitate biosynthesis I (animals and fungi): 2, 3
- fatty acid elongation -- saturated: 2, 3
- di-trans,poly-cis-undecaprenyl phosphate biosynthesis: 2, 2
- peptidoglycan biosynthesis IV (Enterococcus faecium): 2, 2
- phosphopantothenate biosynthesis I: 2, 2
- iso-bile acids biosynthesis II: 2, 1
- 3-hydroxypropanoate cycle: 2, 2
- 3-hydroxypropanoate/4-hydroxybutanate cycle: 2, 2
- biotin-carboxyl carrier protein assembly: 2, 2
- matairesinol biosynthesis: 2, 1
- cob(II)yrinate a,c-diamide biosynthesis II (late cobalt incorporation): 2, 1
- octanoyl-[acyl-carrier protein] biosynthesis (mitochondria, yeast): 2, 3
- 8-amino-7-oxononanoate biosynthesis I: 2, 2
- L-selenocysteine biosynthesis I (bacteria): 2, 2
- L-selenocysteine biosynthesis II (archaea and eukaryotes): 2, 2
- tetrapyrrole biosynthesis I (from glutamate): 2, 2
- adenosylcobinamide-GDP biosynthesis from cobyrinate a,c-diamide: 2, 2
- L-lysine biosynthesis V: 2, 2
- NAD/NADP-NADH/NADPH cytosolic interconversion (yeast): 2, 2
- protein N-glycosylation processing phase (plants and animals): 2, 1
- protein N-glycosylation processing phase (yeast): 2, 1
- L-phenylalanine degradation IV (mammalian, via side chain): 2, 3
- poly(3-O-beta-D-glucopyranosyl-N-acetylgalactosamine 1-phosphate) wall teichoic acid biosynthesis: 2, 2
- poly(glycerol phosphate) wall teichoic acid biosynthesis: 2, 2
- L-proline biosynthesis II (from arginine): 2, 2
- L-cysteine biosynthesis IX (Trichomonas vaginalis): 2, 2
- L-serine biosynthesis I: 2, 2
- galactitol degradation: 2, 4
- lactose and galactose degradation I: 2, 4
- chitin biosynthesis: 2, 2
- sucrose degradation II (sucrose synthase): 2, 2
- sucrose degradation IV (sucrose phosphorylase): 2, 2
- coenzyme A biosynthesis II (eukaryotic): 2, 2
- peptidoglycan maturation (meso-diaminopimelate containing): 2, 3
- formaldehyde oxidation VII (THF pathway): 2, 1
- naphthalene degradation (anaerobic): 1, 2
- hydrogen sulfide biosynthesis II (mammalian): 1, 1
- pyruvate fermentation to lactate: 1, 1
- butanol and isobutanol biosynthesis (engineered): 1, 3
- 3,6-anhydro-alpha-L-galactopyranose degradation: 1, 1
- 4-deoxy-L-threo-hex-4-enopyranuronate degradation: 1, 1
- D-fructuronate degradation: 1, 1
- D-galacturonate degradation I: 1, 1
- D-glucosaminate degradation: 1, 1
- Entner-Doudoroff shunt: 1, 1
- CMP-3-deoxy-D-manno-octulosonate biosynthesis: 1, 1
- CMP-8-amino-3,8-dideoxy-D-manno-octulosonate biosynthesis: 1, 1
- (aminomethyl)phosphonate degradation: 1, 1
- glyphosate degradation III: 1, 1
- adenosine nucleotides degradation II: 1, 1
- L-tryptophan degradation IV (via indole-3-lactate): 1, 1
- L-tryptophan degradation XIII (Stickland reaction): 1, 1
- adenosine nucleotides degradation I: 1, 1
- adenine salvage: 1, 1
- [2Fe-2S] iron-sulfur cluster biosynthesis: 1, 2
- 4-hydroxybenzoate biosynthesis I (eukaryotes): 1, 1
- L-tyrosine degradation V (Stickland reaction): 1, 1
- L-methionine biosynthesis III: 1, 1
- L-methionine salvage from L-homocysteine: 1, 1
- fructoselysine and psicoselysine degradation: 1, 1
- 3,8-divinyl-chlorophyllide a biosynthesis II (anaerobic): 1, 2
- heme b biosynthesis II (anaerobic): 1, 2
- 6-hydroxymethyl-dihydropterin diphosphate biosynthesis II (Methanocaldococcus): 1, 1
- 6-hydroxymethyl-dihydropterin diphosphate biosynthesis V (Pyrococcus): 1, 1
- guanine and guanosine salvage II: 1, 1
- guanosine nucleotides degradation II: 1, 1
- drosopterin and aurodrosopterin biosynthesis: 1, 1
- erythro-tetrahydrobiopterin biosynthesis I: 1, 1
- erythro-tetrahydrobiopterin biosynthesis II: 1, 1
- preQ0 biosynthesis: 1, 1
- tetrahydromonapterin biosynthesis: 1, 1
- threo-tetrahydrobiopterin biosynthesis: 1, 1
- methylglyoxal degradation I: 1, 1
- glycine betaine degradation I: 1, 1
- glycine betaine degradation II (mammalian): 1, 1
- glycine biosynthesis I: 1, 1
- photorespiration: 1, 1
- muropeptide degradation: 1, 1
- glycerol degradation I: 1, 1
- L-glutamate biosynthesis III: 1, 1
- nitrate reduction V (assimilatory): 1, 1
- nitrate reduction VI (assimilatory): 1, 1
- L-glutamate biosynthesis IV: 1, 1
- ammonia assimilation cycle I: 1, 1
- chitin degradation I (archaea): 1, 1
- trehalose degradation II (cytosolic): 1, 2
- trehalose degradation IV: 1, 2
- 2-O-alpha-mannosyl-D-glycerate degradation: 1, 1
- glycolate and glyoxylate degradation I: 1, 1
- ppGpp biosynthesis: 1, 1
- O-antigen building blocks biosynthesis (E. coli): 1, 1
- UDP-alpha-D-galactofuranose biosynthesis: 1, 1
- protein O-[N-acetyl]-glucosylation: 1, 1
- TCA cycle II (plants and fungi): 1, 1
- TCA cycle III (animals): 1, 1
- pyruvate fermentation to propanoate I: 1, 1
- carbon tetrachloride degradation II: 1, 1
- putrescine degradation II: 1, 1
- brassicicene C biosynthesis: 1, 1
- fusicoccin A biosynthesis: 1, 1
- geranylgeranyl diphosphate biosynthesis: 1, 1
- methyl phomopsenoate biosynthesis: 1, 1
- ophiobolin F biosynthesis: 1, 1
- paspaline biosynthesis: 1, 1
- plaunotol biosynthesis: 1, 1
- stellatic acid biosynthesis: 1, 1
- L-alanine biosynthesis III: 1, 2
- tRNA-uridine 2-thiolation (cytoplasmic): 1, 2
- tRNA-uridine 2-thiolation (mammalian mitochondria): 1, 2
- tRNA-uridine 2-thiolation (thermophilic bacteria): 1, 2
- pyridoxal 5'-phosphate biosynthesis I: 1, 3
- DIBOA-glucoside biosynthesis: 1, 1
- nicotinate degradation III: 1, 2
- uracil degradation I (reductive): 1, 1
- phosphatidate metabolism, as a signaling molecule: 1, 1
- guanosine deoxyribonucleotides de novo biosynthesis I: 1, 1
- guanosine deoxyribonucleotides de novo biosynthesis II: 1, 1
- N6-L-threonylcarbamoyladenosine37-modified tRNA biosynthesis: 1, 1
- UTP and CTP dephosphorylation I: 1, 1
- UTP and CTP dephosphorylation II: 1, 1
- creatinine degradation I: 1, 1
- L-phenylalanine biosynthesis II: 1, 1
- L-tyrosine biosynthesis I: 1, 1
- L-tyrosine biosynthesis III: 1, 1
- bacilysin biosynthesis: 1, 1
- salinosporamide A biosynthesis: 1, 1
- tunicamycin biosynthesis: 1, 1
- L-asparagine biosynthesis II: 1, 1
- parathion degradation: 1, 1
- 4-hydroxy-2(1H)-quinolone biosynthesis: 1, 3
- acridone alkaloid biosynthesis: 1, 3
- dTDP-N-acetylviosamine biosynthesis: 1, 1
- melibiose degradation: 1, 2
- trehalose degradation VI (periplasmic): 1, 1
- L-alanine biosynthesis I: 1, 1
- L-alanine degradation I: 1, 1
- L-alanine biosynthesis II: 1, 1
- L-alanine degradation II (to D-lactate): 1, 1
- L-alanine degradation III: 1, 1
- L-cysteine biosynthesis I: 1, 1
- L-ornithine biosynthesis I: 1, 1
- L-homocysteine biosynthesis: 1, 1
- pyruvate fermentation to (R)-acetoin I: 1, 4
- pyruvate fermentation to (R)-acetoin II: 1, 4
- pyruvate fermentation to (S)-acetoin: 1, 4
- glycine degradation (Stickland reaction): 1, 1
- protein N-glycosylation (bacterial): 1, 1
- protein O-glycosylation (Neisseria): 1, 1
- 2-acetamido-4-amino-2,4,6-trideoxy-alpha-D-galactosyl-diphospho-ditrans,octacis-undecaprenol biosynthesis: 1, 1
- UDP-N,N'-diacetylbacillosamine biosynthesis: 1, 1
- UDP-N-acetyl-alpha-D-fucosamine biosynthesis: 1, 1
- UDP-N-acetyl-alpha-D-quinovosamine biosynthesis: 1, 1
- UDP-yelosamine biosynthesis: 1, 1
- trans-4-hydroxy-L-proline degradation I: 1, 1
- triclosan resistance: 1, 1
- cis-vaccenate biosynthesis: 1, 2
- fatty acid biosynthesis initiation II: 1, 1
- superpathway of fatty acid biosynthesis initiation (E. coli): 1, 1
- aminopropanol phosphate biosynthesis I: 1, 2
- L-asparagine degradation III (mammalian): 1, 1
- L-aspartate biosynthesis: 1, 1
- L-aspartate degradation I: 1, 1
- L-aspartate degradation II: 1, 1
- L-glutamate degradation II: 1, 1
- candicidin biosynthesis: 1, 1
- glyoxylate assimilation: 1, 1
- justicidin B biosynthesis: 1, 1
- fatty acid biosynthesis (plant mitochondria): 1, 1
- mupirocin biosynthesis: 1, 1
- peptidoglycan biosynthesis V (beta-lactam resistance): 1, 1
- L-glutamate degradation VII (to butanoate): 1, 1
- isopropanol biosynthesis (engineered): 1, 1
- pyruvate fermentation to acetate I: 1, 1
- pyruvate fermentation to acetate III: 1, 1
- pyruvate fermentation to acetate VI: 1, 1
- pyruvate fermentation to acetate VII: 1, 1
- pyruvate fermentation to acetone: 1, 1
- pyruvate fermentation to butanoate: 1, 1
- pyruvate fermentation to ethanol III: 1, 1
- reductive monocarboxylic acid cycle: 1, 1
- methanofuran biosynthesis: 1, 1
- thioredoxin pathway: 1, 2
- gallate biosynthesis: 1, 1
- quinate degradation I: 1, 1
- quinate degradation II: 1, 1
- melamine degradation: 1, 1
- acetan biosynthesis: 1, 1
- xanthan biosynthesis: 1, 1
- juvenile hormone III biosynthesis I: 1, 1
- D-sorbitol degradation I: 1, 1
- sucrose degradation I (sucrose phosphotransferase): 1, 1
- sulfur reduction III: 1, 1
- sulfolactate degradation I: 1, 1
- gamma-glutamyl cycle: 1, 1
- glutathione degradation (DUG pathway - yeast): 1, 1
- glutaminyl-tRNAgln biosynthesis via transamidation: 1, 1
- adenosylcobinamideGDP salvage from cobinamide II: 1, 1
- superpathway of adenosylcobalamin salvage from cobinamide II: 1, 1
- glycine betaine biosynthesis II (Gram-positive bacteria): 1, 1
- alpha-diglucosyldiacylglycerol biosynthesis: 1, 1
- cis-zeatin biosynthesis: 1, 1
- L-glutamine biosynthesis III: 1, 1
- L-homomethionine biosynthesis: 1, 1
- peptidoglycan cross-bridge biosynthesis II (E. faecium): 1, 2
- 2-methylcitrate cycle I: 1, 1
- 2-methylcitrate cycle II: 1, 1
- fructose degradation: 1, 1
- L-glutamate degradation V (via hydroxyglutarate): 1, 1
- thymine degradation: 1, 1
- ATP biosynthesis: 1, 4
- adenosylcobalamin salvage from cobalamin: 1, 1
- cobalamin salvage (eukaryotic): 1, 1
- 5-methoxybenzimidazolyl adenosylcobamide biosynthesis from adenosylcobinamide-GDP: 1, 1
- L-asparagine biosynthesis I: 1, 1
- phosalacine biosynthesis: 1, 1
- phosphinothricin tripeptide biosynthesis: 1, 1
- penicillin G and penicillin V biosynthesis: 1, 2
- phenylacetate degradation I (aerobic): 1, 2
- phenylacetate degradation II (anaerobic): 1, 2
- L-phenylalanine degradation VI (Stickland reaction): 1, 1
- alginate biosynthesis II (bacterial): 1, 1
- D-altritol and galactitol degradation: 1, 1
- indole-3-acetate biosynthesis I: 1, 1
- indolmycin biosynthesis: 1, 1
- S-methyl-5'-thioadenosine degradation III: 1, 1
- L-cysteine biosynthesis VI (from L-methionine): 1, 1
- S-adenosyl-L-methionine cycle I: 1, 1
- autoinducer AI-2 biosynthesis I: 1, 1
- autoinducer AI-2 biosynthesis II (Vibrio): 1, 1
- 5,6-dimethylbenzimidazole biosynthesis I (aerobic): 1, 1
- roseoflavin biosynthesis: 1, 1
- 6-methylpretetramide biosynthesis: 1, 1
- oleandomycin activation/inactivation: 1, 3
- D-arabitol degradation: 1, 1
- D-xylose degradation I: 1, 1
- xanthine and xanthosine salvage: 1, 1
- pyrimidine ribonucleosides degradation: 1, 1
- pyrimidine nucleobases salvage I: 1, 1
- UDP-alpha-D-galactose biosynthesis: 1, 1
- colanic acid building blocks biosynthesis: 1, 1
- UDP-N-acetyl-alpha-D-mannosaminouronate biosynthesis: 1, 1
- UDP-N-acetyl-D-galactosamine biosynthesis I: 1, 1
- teichuronic acid biosynthesis (B. subtilis 168): 1, 1
- propane degradation I: 1, 1
- propane degradation II: 1, 1
- sucrose degradation V (sucrose alpha-glucosidase): 1, 2
- Methanobacterium thermoautotrophicum biosynthetic metabolism: 1, 2
- L-arginine degradation VI (arginase 2 pathway): 1, 1
- L-ornithine degradation II (Stickland reaction): 1, 1
- PRPP biosynthesis: 1, 2
- 4-amino-2-methyl-5-diphosphomethylpyrimidine biosynthesis (yeast): 1, 2
- pyrimidine deoxyribonucleosides salvage: 1, 1
- L-threonine biosynthesis: 1, 1
- L-threonine degradation II: 1, 1
- L-threonine degradation III (to methylglyoxal): 1, 1
- aminopropanol phosphate biosynthesis II: 1, 1
- L-threonine degradation V: 1, 1
- propanoyl CoA degradation I: 1, 1
- L-phenylalanine biosynthesis III (cytosolic, plants): 1, 1
- UDP-alpha-D-glucose biosynthesis I: 1, 1
- glycogen biosynthesis III (from alpha-maltose 1-phosphate): 1, 1
- glycogen degradation II: 1, 1
- starch degradation III: 1, 1
- starch degradation V: 1, 1
- streptomycin biosynthesis: 1, 1
- L-arginine degradation II (AST pathway): 1, 1
- cardiolipin biosynthesis II: 1, 1
- cardiolipin biosynthesis III: 1, 1
- phosphatidylglycerol biosynthesis I (plastidic): 1, 1
- phosphatidylglycerol biosynthesis II (non-plastidic): 1, 1
- sulfoacetaldehyde degradation I: 1, 1
- sulfolactate degradation II: 1, 1
- 1,5-anhydrofructose degradation: 1, 1
- D-sorbitol biosynthesis I: 1, 1
- GDP-mannose biosynthesis: 1, 1
- formaldehyde oxidation I: 1, 1
- sucrose biosynthesis III: 1, 1
- L-citrulline degradation: 1, 1
- tetrapyrrole biosynthesis II (from glycine): 1, 1
- 2'-deoxymugineic acid phytosiderophore biosynthesis: 1, 1
- L-methionine degradation I (to L-homocysteine): 1, 1
- S-adenosyl-L-methionine biosynthesis: 1, 1
- S-adenosyl-L-methionine cycle II: 1, 1
- ethylene biosynthesis I (plants): 1, 1
- NAD salvage pathway II (PNC IV cycle): 1, 1
- aliphatic glucosinolate biosynthesis, side chain elongation cycle: 1, 1
- NAD phosphorylation and dephosphorylation: 1, 1
- NAD phosphorylation and transhydrogenation: 1, 1
- NAD/NADH phosphorylation and dephosphorylation: 1, 1
- NAD/NADP-NADH/NADPH mitochondrial interconversion (yeast): 1, 1
- protein N-glycosylation (Haloferax volcanii): 1, 1
- L-lysine degradation II (L-pipecolate pathway): 1, 1
- L-pipecolate biosynthesis: 1, 1
- L-histidine degradation III: 1, 1
- 3-hydroxy-L-homotyrosine biosynthesis: 1, 1
- C4 photosynthetic carbon assimilation cycle, NADP-ME type: 1, 1